AGORA2 Escherichia coli MS 119 7: Tryptophan metabolism
Organism: Escherichia coli MS 119 7
18 reactions and 26 genes.

- 5-hydroxy-L-tryptophan + H+ -> CO2 + Serotonin in the cytosol. 5-Hydroxy-L-Tryptophan Decarboxy-Lyase (EC 4.1.1.28), encoded by WP_001005579.1 or HMPREF9346_RS04895.
- 5-hydroxykynurenine + H+ -> 5-Hydroxykynurenamine + CO2 in the cytosol. 5-Hydroxykynurenamine Decarboxy-Lyase (EC 4.1.1.28), encoded by HMPREF9346_RS04895 or WP_001005579.1.
- 2 Acetyl-CoA <-> Acetoacetyl-CoA + CoA in the cytosol. Acetyl Coenzyme A C-Acetyltransferase (EC 2.3.1.9), encoded by (WP_000438729.1 or HMPREF9346_RS09080 or WP_000531990.1 or HMPREF9346_RS14240) or (HMPREF9346_RS21245 or HMPREF9346_RS09080 or WP_000656027.1 or HMPREF9346_RS14240).
- chorismate + L-glutamine -> anthranilate + L-glutamate + H+ + Pyruvate in the cytosol. anthranilate synthase (EC 4.1.3.27), encoded by 679206.4.2350_1.peg or 679206.4.2351_2_5.peg.
- anthranilate + 5-Phospho-alpha-D-ribose 1-diphosphate -> Diphosphate + N-(5-Phospho-D-ribosyl)anthranilate in the cytosol. anthranilate phosphoribosyltransferase (EC 2.4.2.18), encoded by 679206.4.2351_2_5.peg.
- N-(5-Phospho-D-ribosyl)anthranilate <-> 1-(2-Carboxyphenylamino)-1-deoxy-D-ribulose 5-phosphate in the cytosol. phosphoribosylanthranilate isomerase (EC 5.3.1.24), encoded by 679206.4.2352_9_6.peg.
- 1-(2-Carboxyphenylamino)-1-deoxy-D-ribulose 5-phosphate + H+ -> C-(3-Indolyl)-glycerol 3-phosphate + CO2 + H2O in the cytosol. indole-3-glycerol-phosphate synthase (EC 4.1.1.48), encoded by 679206.4.2352_9_6.peg.
- C-(3-Indolyl)-glycerol 3-phosphate + L-serine -> Glyceraldehyde 3-phosphate + H2O + L-tryptophan in the cytosol. tryptophan synthase (indoleglycerol phosphate) (EC 4.2.1.20), encoded by 679206.4.2353_11.peg or 679206.4.2354_10.peg.
- C-(3-Indolyl)-glycerol 3-phosphate <-> Glyceraldehyde 3-phosphate + Indole in the cytosol. (1S,2R)-1-C-(indol-3-yl)glycerol 3-phosphate (EC 4.2.1.20), encoded by (HMPREF9346_RS12645 and HMPREF9346_RS12640) or HMPREF9346_RS22305.
- Indole + L-serine -> H2O + L-tryptophan in the cytosol. tryptophan synthase (indole) (EC 4.2.1.122, 4.2.1.20), encoded by (HMPREF9346_RS12640 and HMPREF9346_RS12645) or HMPREF9346_RS22305.
- H+ + L-tryptophan -> CO2 + Tryptamine in the cytosol. L-Tryptophan Decarboxy-Lyase (EC 4.1.1.28), encoded by WP_001005579.1 or HMPREF9346_RS04895.
- O2 + L-tryptophan -> CO2 + H2O + Indole-3-acetamide in the cytosol. Tryptophan 2-monooxygenase (EC 1.13.12.3), no gene assigned.
- H2O + L-tryptophan -> Indole + Ammonium + Pyruvate in the cytosol. Tryptophanase (L-tryptophan) irreversible, no gene assigned.
- chorismate + Ammonium -> anthranilate + H2O + H+ + Pyruvate in the cytosol. anthranilate synthase 2 (EC 4.1.3.27), encoded by (HMPREF9346_RS12655 and HMPREF9346_RS12660) or (HMPREF9346_RS22135 or WP_000052205.1).
- 5-(beta-Formylethyl)-4,6-dihydroxypicolinate + H2O + NADP+ <-> 5-(beta-Carboxyethyl)-4,6-dihydroxypicolinate + 2 H+ + NADPH in the cytosol. 5-(2-Formylethyl)-4,6-dihydroxypicolinate: NADP+ Oxidoreductase, encoded by WP_001289162.1 or WP_000799956.1 or HMPREF9346_RS11830.
- 5-(beta-Formylethyl)-4,6-dihydroxypicolinate + H2O + NAD+ <-> 5-(beta-Carboxyethyl)-4,6-dihydroxypicolinate + 2 H+ + NADH in the cytosol. 5-(2-Formylethyl)-4,6-dihydroxypicolinate: NAD+ Oxidoreductase, encoded by WP_001289162.1 or WP_000799956.1 or HMPREF9346_RS11830.
- 2 3-hydroxyanthranilate + 4 O2 -> Cinnavalininate + 2 Hydrogen peroxide + 4 H+ + 2 superoxide in the cytosol. Catalase (EC 1.11.1.6), encoded by HMPREF9346_RS17845 or HMPREF9346_RS04960.
- cis,cis-2-amino-3-(3-oxoprop-1-enyl)but-2-enedioate + H+ -> 2-aminomuconate 6-semialdehyde(1-) + CO2 in the cytosol. Picolinic Acid Decarboxylase (EC 4.1.1.45), encoded by WP_001265681.1.